Anaplerotic Reactions in Prevotella buccalis ATCC 35310
Subsystem of EMBL GEMs Prevotella buccalis ATCC 35310, a genome-scale metabolic model of Prevotella buccalis ATCC 35310. It holds 4 reactions and 4 genes.
The model file names no subsystems; reactions are grouped by the subsystem or pathway that their identifiers have in BiGG, VMH, KEGG or MetaCyc, so a group may be only a fragment of its pathway.

1. Malic enzyme (NADP), EC 1.1.1.40
   L-Malate + NADP+ => CO2 + NADPH + Pyruvate  (cytosol)
   Genes: WP_004349540.1

2. Inorganic diphosphatase, EC 3.6.1.1
   H2O + Diphosphate => H+ + 2 Phosphate  (cytosol)
   Genes: WP_004349331.1 or NQ518_RS11435 [WP_040563452_1]

3. Inorganic triphosphatase, EC 3.6.1.25
   H2O + Inorganic triphosphate => H+ + Phosphate + Diphosphate  (cytosol)
   Genes: WP_004349331.1 or NQ518_RS11435 [WP_040563452_1]

4. Phosphoenolpyruvate carboxykinase, EC 4.1.1.49
   ATP + Oxaloacetate => ADP + CO2 + Phosphoenolpyruvate  (cytosol)
   Genes: WP_004347857.1